Vitamins and Cofactor Biosynthesis in an organism or community that the file does not name
Subsystem of SRR9220585.asm1 (Gibbons-Lab/2021_microbiome_course_data), a genome-scale metabolic model of an organism or community that the file does not name. It holds 8 reactions and 9 genes.
The model file names no subsystems; reactions are grouped by the subsystem or pathway that their identifiers have in BiGG, VMH, KEGG or MetaCyc, so a group may be only a fragment of its pathway.

1. Adenosylcobinamide-phosphate synthase (ADCPS1), EC 6.3.1.10
   Adenosyl-cobyric acid + 1-Aminopropan-2-ol + ATP -> Adenosyl cobinamide + ADP + H+ + Phosphate  (cytosol)
   Genes: k141_898_2 or (k141_1851_46 and k141_898_2)

2. Adenosylcobinamide-phosphate synthase (ADCPS2), EC 6.3.1.10
   Adenosyl-cobyric acid + D-1-Aminopropan-2-ol O-phosphate + ATP -> Adenosyl cobinamide phosphate + ADP + H+ + Phosphate  (cytosol)
   Genes: k141_10_385 or k141_898_2 or (k141_1851_46 and k141_898_2)

3. Hydroxymethylpyrimidine kinase (CTP) (HMPK2)
   4-Amino-5-hydroxymethyl-2-methylpyrimidine + CTP -> 4-Amino-2-methyl-5-phosphomethylpyrimidine + CDP + H+  (cytosol)
   Genes: k141_1620_49 or k141_1677_145

4. Hydroxymethylpyrimidine kinase (UTP) (HMPK3)
   4-Amino-5-hydroxymethyl-2-methylpyrimidine + UTP -> 4-Amino-2-methyl-5-phosphomethylpyrimidine + H+ + UDP  (cytosol)
   Genes: k141_1620_49 or k141_1677_145

5. Hydroxymethylpyrimidine kinase (GTP) (HMPK4)
   4-Amino-5-hydroxymethyl-2-methylpyrimidine + GTP -> 4-Amino-2-methyl-5-phosphomethylpyrimidine + GDP + H+  (cytosol)
   Genes: k141_1620_49 or k141_1677_145

6. 5,10-methylenetetrahydrofolate reductase (FADH2) (MTHFR), EC 1.7.99.5
   FADH2 + H+ + 5,10-Methylenetetrahydrofolate -> 5-Methyltetrahydrofolate + FAD  (cytosol)
   Genes: k141_251_154

7. Phosphopantothenate-cysteine ligase (PPNCL), EC 6.3.2.5
   D-4'-Phosphopantothenate + CTP + L-Cysteine -> N-((R)-4-Phosphopantothenoyl)-L-cysteine + CDP + H+ + Phosphate  (cytosol)
   Genes: k141_1097_31 or k141_718_20

8. Protoporphyrinogen oxidase (anaerobic, menaquinone) (PPPGO2)
   3 Menaquinone 8 + Protoporphyrinogen IX -> 3 Menaquinol 8 + Protoporphyrin  (cytosol)
   Genes: k141_439_1